Pathway: Glycine, serine and threonine metabolism - Burkholderia multivorans ATCC BAA-247
KEGG pathway bmul00260
Organism: Burkholderia multivorans ATCC BAA-247 (Prokaryotes > Bacteria > Betaproteobacteria > Burkholderia)
The steps and any description are KEGG's general ones. This genome's genes are matched to them by orthology.
Class: Metabolism > Amino acid metabolism

Serine is derived from 3-phospho-D-glycerate, an intermediate of glycolysis, and glycine is derived from serine. Threonine is an essential amino acid, which animals cannot synthesize. In bacteria and plants, threonine is derived from aspartate.

## Betaine degradation, bacteria, betaine => pyruvate (module M00975, complete in this genome)
(1) Betaine => N,N-Dimethylglycine. Betaine + NADH + H+ + Oxygen <=> N,N-Dimethylglycine + NAD+ + Formaldehyde + H2O (R13016, EC 1.14.13.251). Catalysed by glycine betaine monooxygenase A: NP80_3234, NP80_4984; glycine betaine monooxygenase B: NP80_3233, NP80_4983.
(2) N,N-Dimethylglycine => Sarcosine. N,N-Dimethylglycine + 2 Oxidized ferredoxin + H2O <=> Sarcosine + Formaldehyde + 2 Reduced ferredoxin + 2 H+ (R13028, EC 1.5.7.3). Catalysed by N,N-dimethylglycine/sarcosine dehydrogenase: NP80_4988; N,N-dimethylglycine/sarcosine dehydrogenase ferredoxin subunit: NP80_4987; N,N-dimethylglycine/sarcosine catabolism electron transfer flavoprotein subunit alpha: NP80_4986; N,N-dimethylglycine/sarcosine catabolism electron transfer flavoprotein subunit beta: NP80_4985.
(3) Sarcosine => Glycine. Sarcosine + H2O + Oxygen <=> Glycine + Formaldehyde + Hydrogen peroxide (R00610, EC 1.5.3.1). Catalysed by sarcosine oxidase, subunit alpha: NP80_5029; sarcosine oxidase, subunit beta: NP80_5031; sarcosine oxidase, subunit delta: soxD (NP80_5030); sarcosine oxidase, subunit gamma: NP80_5028. Alternatively: Sarcosine + Tetrahydrofolate + Oxygen <=> Glycine + 5,10-Methylenetetrahydrofolate + Hydrogen peroxide (R12967, EC 1.5.3.24). Catalysed by sarcosine oxidase, subunit alpha: NP80_5029; sarcosine oxidase, subunit beta: NP80_5031; sarcosine oxidase, subunit delta: soxD; sarcosine oxidase, subunit gamma: NP80_5028. Alternatively: Sarcosine + 2 Oxidized ferredoxin + H2O <=> Glycine + Formaldehyde + 2 Reduced ferredoxin + 2 H+ (R13029, EC 1.5.7.3). Catalysed by N,N-dimethylglycine/sarcosine dehydrogenase: NP80_4988; N,N-dimethylglycine/sarcosine dehydrogenase ferredoxin subunit: NP80_4987; N,N-dimethylglycine/sarcosine catabolism electron transfer flavoprotein subunit alpha: NP80_4986; N,N-dimethylglycine/sarcosine catabolism electron transfer flavoprotein subunit beta: NP80_4985.
(4) Glycine <=> L-Serine. 5,10-Methylenetetrahydrofolate + Glycine + H2O <=> Tetrahydrofolate + L-Serine (R00945, EC 2.1.2.1). Catalysed by glycine hydroxymethyltransferase: glyA2 (NP80_4991), glyA2 (NP80_3241), NP80_818.
(5) L-Serine => Pyruvate. L-Serine <=> Pyruvate + Ammonia (R00220, EC 4.3.1.17, 4.3.1.19). Catalysed by L-serine dehydratase: NP80_267, NP80_5032; threonine dehydratase: eutB (NP80_5362), psdht (NP80_2011), ilvA (NP80_2870).

## Threonine biosynthesis, aspartate => homoserine => threonine (module M00018, complete in this genome)
(1) L-Aspartate => 4-Phospho-L-aspartate. ATP + L-Aspartate <=> ADP + 4-Phospho-L-aspartate (R00480, EC 2.7.2.4). Catalysed by aspartate kinase: NP80_2136.
(2) 4-Phospho-L-aspartate => L-Aspartate 4-semialdehyde. L-Aspartate 4-semialdehyde + Orthophosphate + NADP+ <=> 4-Phospho-L-aspartate + NADPH + H+ (R02291, EC 1.2.1.11). Catalysed by aspartate-semialdehyde dehydrogenase: asd (NP80_3942).
(3) L-Aspartate 4-semialdehyde <=> L-Homoserine. L-Homoserine + NAD+ <=> L-Aspartate 4-semialdehyde + NADH + H+ (R01773, EC 1.1.1.3). Catalysed by homoserine dehydrogenase: NP80_1914. Alternatively: L-Homoserine + NADP+ <=> L-Aspartate 4-semialdehyde + NADPH + H+ (R01775, EC 1.1.1.3). Catalysed by homoserine dehydrogenase: NP80_1914.
(4) L-Homoserine => O-Phospho-L-homoserine. ATP + L-Homoserine <=> ADP + O-Phospho-L-homoserine (R01771, EC 2.7.1.39). Catalysed by homoserine kinase type II: thrB (NP80_3833).
(5) O-Phospho-L-homoserine => L-Threonine. O-Phospho-L-homoserine + H2O <=> L-Threonine + Orthophosphate (R01466, EC 4.2.3.1). Catalysed by threonine synthase: thrC (NP80_1913).

## Ectoine degradation, ectoine => aspartate (module M00919, complete in this genome)
(1) Ectoine => N(alpha)-Acetyl-L-2,4-diaminobutyrate. Ectoine + H2O <=> N(alpha)-Acetyl-L-2,4-diaminobutyrate (R09800, EC 3.5.4.44). Catalysed by ectoine hydrolase: eutD (NP80_5360).
(2) N(alpha)-Acetyl-L-2,4-diaminobutyrate => L-2,4-Diaminobutanoate. N(alpha)-Acetyl-L-2,4-diaminobutyrate + H2O <=> L-2,4-Diaminobutanoate + Acetate (R09801, EC 3.5.1.125). Catalysed by N2-acetyl-L-2,4-diaminobutanoate deacetylase: eutE (NP80_5359).
(3) L-2,4-Diaminobutanoate => L-Aspartate 4-semialdehyde. L-Glutamate + L-Aspartate 4-semialdehyde <=> 2-Oxoglutarate + L-2,4-Diaminobutanoate (R06977, EC 2.6.1.76). Catalysed by L-2,4-diaminobutyrate transaminase: NP80_5356.
(4) L-Aspartate 4-semialdehyde => L-Aspartate. L-Aspartate 4-semialdehyde + NAD+ + H2O <=> L-Aspartate + NADH + H+ (R09805, EC 1.2.1.-). Catalysed by aspartate-semialdehyde dehydrogenase: NP80_5357.

## Serine biosynthesis, glycerate-3P => serine (module M00020, complete in this genome)
(1) 3-Phospho-D-glycerate <=> 3-Phosphonooxypyruvate. 3-Phospho-D-glycerate + NAD+ <=> 3-Phosphonooxypyruvate + NADH + H+ (R01513, EC 1.1.1.95). Catalysed by D-3-phosphoglycerate dehydrogenase / 2-oxoglutarate reductase: NP80_4829, NP80_56.
(2) 3-Phosphonooxypyruvate <=> O-Phospho-L-serine. O-Phospho-L-serine + 2-Oxoglutarate <=> 3-Phosphonooxypyruvate + L-Glutamate (R04173, EC 2.6.1.52). Catalysed by phosphoserine aminotransferase: serC (NP80_1143).
(3) O-Phospho-L-serine => L-Serine. O-Phospho-L-serine + H2O <=> L-Serine + Orthophosphate (R00582, EC 3.1.3.3). Catalysed by phosphoserine phosphatase: serB (NP80_1842).

## Betaine biosynthesis, choline => betaine (module M00555, complete in this genome)
(1) Choline => Betaine aldehyde. Choline + Acceptor <=> Betaine aldehyde + Reduced acceptor (R01025, EC 1.1.99.1). Catalysed by choline dehydrogenase: betA (NP80_5001).
(2) Betaine aldehyde => Betaine. Betaine aldehyde + NAD+ + H2O <=> Betaine + NADH + 2 H+ (R02565, EC 1.2.1.8). Catalysed by betaine-aldehyde dehydrogenase: NP80_3536, betB (NP80_5000). Alternatively: Betaine aldehyde + NADP+ + H2O <=> Betaine + NADPH + 2 H+ (R02566, EC 1.2.1.8). Catalysed by betaine-aldehyde dehydrogenase: NP80_3536, betB.

## Glycine cleavage system (module M00621, complete in this genome)
(1) Glycine + Lipoylprotein <=> [Protein]-S8-aminomethyldihydrolipoyllysine + CO2 (R03425, EC 1.4.4.2). Catalysed by glycine cleavage system P protein (glycine dehydrogenase): gcvP (NP80_269).
(2) [Protein]-S8-aminomethyldihydrolipoyllysine + Tetrahydrofolate <=> Dihydrolipoylprotein + 5,10-Methylenetetrahydrofolate + Ammonia (R04125, EC 2.1.2.10). Catalysed by glycine cleavage system T protein (aminomethyltransferase): gcvT (NP80_271).
(3) Dihydrolipoylprotein => Lipoylprotein. Dihydrolipoylprotein + NAD+ <=> Lipoylprotein + NADH + H+ (R03815, EC 1.8.1.4). Catalysed by dihydrolipoyl dehydrogenase: lpdA (NP80_2253), NP80_4655, lpdA (NP80_1589).
(4) From the substrate of step 2: Glycine + Tetrahydrofolate => Ammonia + 5,10-Methylenetetrahydrofolate. Glycine + Tetrahydrofolate + NAD+ <=> 5,10-Methylenetetrahydrofolate + Ammonia + CO2 + NADH + H+ (R01221, EC 1.4.1.27). Catalysed by glycine cleavage system P protein (glycine dehydrogenase): gcvP; dihydrolipoyl dehydrogenase: lpdA, NP80_4655; glycine cleavage system T protein (aminomethyltransferase): gcvT; glycine cleavage system H protein: gcvH (NP80_270).

## Further reactions
  N(gamma)-Acetyldiaminobutyrate => Ectoine. N(gamma)-Acetyldiaminobutyrate <=> H2O + Ectoine (R06979, EC 4.2.1.108). Catalysed by L-ectoine synthase: NP80_4525.
  5-Hydroxyectoine <=> (2S,3S)-2-Acetamido-3-hydroxy-4-aminobutyrate. 5-Hydroxyectoine + H2O <=> (2S,3S)-2-Acetamido-3-hydroxy-4-aminobutyrate (R13638, EC 3.5.4.44). Catalysed by ectoine hydrolase: eutD.
  (2S,3S)-2-Acetamido-3-hydroxy-4-aminobutyrate => 4-Amino-L-allothreonine. (2S,3S)-2-Acetamido-3-hydroxy-4-aminobutyrate + H2O <=> 4-Amino-L-allothreonine + Acetate (R13639, EC 3.5.1.125). Catalysed by N2-acetyl-L-2,4-diaminobutanoate deacetylase: eutE.
  L-Threonine <=> Glycine. L-Threonine <=> Glycine + Acetaldehyde (R00751, EC 4.1.2.48). Catalysed by threonine aldolase: NP80_3231.
  Glycine <=> L-2-Amino-3-oxobutanoic acid. Acetyl-CoA + Glycine <=> CoA + L-2-Amino-3-oxobutanoic acid (R00371, EC 2.3.1.29). Catalysed by glycine C-acetyltransferase: kbl (NP80_3397).
  Glycine <=> L-Allothreonine. L-Allothreonine <=> Glycine + Acetaldehyde (R06171, EC 4.1.2.48). Catalysed by threonine aldolase: NP80_3231.
  L-Allothreonine => L-2-Amino-3-oxobutanoic acid. L-Allothreonine + NADP+ <=> L-2-Amino-3-oxobutanoic acid + NADPH + H+ (R10851, EC 1.1.1.381). Catalysed by 3-hydroxy acid dehydrogenase / malonic semialdehyde reductase: NP80_817.
  L-Threonine => 2-Oxobutanoate. L-Threonine <=> 2-Oxobutanoate + Ammonia (R00996, EC 4.3.1.19). Catalysed by threonine dehydratase: eutB, psdht, ilvA.
  L-Threonine => L-2-Amino-3-oxobutanoic acid. L-Threonine + NAD+ <=> L-2-Amino-3-oxobutanoic acid + NADH + H+ (R01465, EC 1.1.1.103). Catalysed by threonine 3-dehydrogenase: tdh (NP80_3398).
  L-Serine <=> D-Serine (R00589, EC 5.1.1.10). Catalysed by amino-acid racemase: NP80_2262.
  D-Serine <=> Pyruvate. D-Serine <=> Pyruvate + Ammonia (R00221, EC 4.3.1.18). Catalysed by D-serine dehydratase: NP80_2875.
  L-Serine => Phosphatidylserine. CDP-diacylglycerol + L-Serine <=> CMP + Phosphatidylserine (R01800, EC 2.7.8.8). Catalysed by CDP-diacylglycerol---serine O-phosphatidyltransferase: pssA (NP80_2382).
  L-Serine => L-Tryptophan. L-Serine + Indoleglycerol phosphate <=> L-Tryptophan + D-Glyceraldehyde 3-phosphate + H2O (R02722, EC 4.2.1.20). Catalysed by tryptophan synthase alpha chain: trpA (NP80_3948); tryptophan synthase beta chain: trpB (NP80_3946).
  D-Glycerate <=> Hydroxypyruvate. D-Glycerate + NAD+ <=> Hydroxypyruvate + NADH + H+ (R01388, EC 1.1.1.81). Catalysed by glyoxylate/hydroxypyruvate/2-ketogluconate reductase: ghrB (NP80_1806), NP80_1206; glyoxylate/hydroxypyruvate reductase: NP80_3081.
  D-Glycerate <=> Hydroxypyruvate. D-Glycerate + NADP+ <=> Hydroxypyruvate + NADPH + H+ (R01392, EC 1.1.1.79, 1.1.1.81). Catalysed by glyoxylate/hydroxypyruvate/2-ketogluconate reductase: ghrB, NP80_1206; glyoxylate/hydroxypyruvate reductase: NP80_3081.
  D-Glycerate => 2-Phospho-D-glycerate. D-Glycerate + ATP <=> 2-Phospho-D-glycerate + ADP (R08572, EC 2.7.1.165). Catalysed by glycerate 2-kinase: NP80_1990.
  2-Phospho-D-glycerate <=> 3-Phospho-D-glycerate (R01518, EC 5.4.2.11). Catalysed by 2,3-bisphosphoglycerate-dependent phosphoglycerate mutase: gpmA (NP80_2973); 2,3-bisphosphoglycerate-dependent phosphoglycerate mutase: NP80_720.

## Compounds on the reference map, across all species
CO2; Ammonia; Pyruvate; Glycine; Glyoxylate; L-Aspartate; L-Serine; L-Tryptophan; L-Cysteine; Tetrahydrofolate; 2-Oxobutanoate; Choline; 5,10-Methylenetetrahydrofolate; Hydroxypyruvate; L-Threonine; 3-Phospho-D-glycerate; Sarcosine; D-Glycerate; L-Homoserine; Creatine; 5-Aminolevulinate; L-Aspartate 4-semialdehyde; Methylglyoxal; Betaine aldehyde; Guanidinoacetate; 2-Phospho-D-glycerate; Betaine; D-Serine; 1,3-Diaminopropane; O-Phospho-L-serine; N,N-Dimethylglycine; O-Phospho-L-homoserine; [Protein]-S8-aminomethyldihydrolipoyllysine; Aminoacetone; Lipoylprotein; L-Cystathionine; Phosphatidylserine; Dihydrolipoylprotein; 4-Phospho-L-aspartate; (R)-1-Aminopropan-2-ol; 3-Phosphonooxypyruvate; L-2,4-Diaminobutanoate; L-2-Amino-3-oxobutanoic acid; L-Allothreonine; Ectoine; N(gamma)-Acetyldiaminobutyrate; 5-Hydroxyectoine; N(alpha)-Acetyl-L-2,4-diaminobutyrate

## Modules complete in this genome
  Serine biosynthesis, glycerate-3P => serine (M00020)
  Threonine biosynthesis, aspartate => homoserine => threonine (M00018)
  Betaine biosynthesis, choline => betaine (M00555)
  Glycine cleavage system (M00621)
  Betaine degradation, bacteria, betaine => pyruvate (M00975)
  Ectoine degradation, ectoine => aspartate (M00919)

## Related pathways
  Glycolysis / Gluconeogenesis; Citrate cycle (TCA cycle); Purine metabolism; Alanine, aspartate and glutamate metabolism; Cysteine and methionine metabolism; Valine, leucine and isoleucine biosynthesis; Lysine biosynthesis; Arginine and proline metabolism; Cyanoamino acid metabolism; D-Amino acid metabolism; Glycerophospholipid metabolism; Pyruvate metabolism; Glyoxylate and dicarboxylate metabolism; Propanoate metabolism; Methane metabolism; Porphyrin metabolism; Sulfur metabolism
